# Biosynthesis of secondary metabolites - Citrobacter amalonaticus FDAARGOS_165 (part 1 of 3)
KEGG pathway caf01110
Organism: Citrobacter amalonaticus FDAARGOS_165 (Prokaryotes > Bacteria > Enterobacteria > Citrobacter)
The steps and any description are KEGG's general ones. This genome's genes are matched to them by orthology.
Only part of this genome's gene assignments is listed here.
Class: Pathway map

[Heme biosynthesis, plants and bacteria, glutamate => heme (module M00121, complete in this genome)]
Step 1: L-Glutamate <=> L-Glutamyl-tRNA(Glu). tRNA(Glu) + L-Glutamate + ATP <=> L-Glutamyl-tRNA(Glu) + Diphosphate + AMP (R05578, EC 6.1.1.17). Catalysed by glutamyl-tRNA synthetase: AL524_10090.
Step 2: L-Glutamyl-tRNA(Glu) <=> (S)-4-Amino-5-oxopentanoate. L-Glutamyl-tRNA(Glu) + NADPH + H+ <=> (S)-4-Amino-5-oxopentanoate + tRNA(Glu) + NADP+ (R04109, EC 1.2.1.70). Catalysed by glutamyl-tRNA reductase: AL524_13900.
Step 3: (S)-4-Amino-5-oxopentanoate <=> 5-Aminolevulinate. 5-Aminolevulinate <=> (S)-4-Amino-5-oxopentanoate (R02272, EC 5.4.3.8). Catalysed by glutamate-1-semialdehyde 2,1-aminomutase: hemL (AL524_21685).
Step 4: 5-Aminolevulinate <=> Porphobilinogen. 2 5-Aminolevulinate <=> Porphobilinogen + 2 H2O (R00036, EC 4.2.1.24). Catalysed by porphobilinogen synthase: AL524_21125.
Step 5: Porphobilinogen <=> Hydroxymethylbilane. 4 Porphobilinogen + H2O <=> Hydroxymethylbilane + 4 Ammonia (R00084, EC 2.5.1.61). Catalysed by hydroxymethylbilane synthase: AL524_03505.
Step 6: Hydroxymethylbilane <=> Uroporphyrinogen III. Hydroxymethylbilane <=> Uroporphyrinogen III + H2O (R03165, EC 4.2.1.75). Catalysed by uroporphyrinogen-III synthase: AL524_03500.
Step 7: Uroporphyrinogen III <=> Coproporphyrinogen III. Uroporphyrinogen III <=> Coproporphyrinogen III + 4 CO2 (R03197, EC 4.1.1.37). Catalysed by uroporphyrinogen decarboxylase: AL524_04775.
Step 8: Coproporphyrinogen III <=> Protoporphyrinogen IX. Coproporphyrinogen III + Oxygen <=> Protoporphyrinogen IX + 2 CO2 + 2 H2O (R03220, EC 1.3.3.3). Catalysed by coproporphyrinogen III oxidase: AL524_09885. Alternatively: Coproporphyrinogen III + 2 S-Adenosyl-L-methionine <=> Protoporphyrinogen IX + 2 CO2 + 2 L-Methionine + 2 5'-Deoxyadenosine (R06895, EC 1.3.98.3). Catalysed by oxygen-independent coproporphyrinogen III oxidase: hemN (AL524_03775).
Step 9: Protoporphyrinogen IX <=> Protoporphyrin. Protoporphyrinogen IX + 3 Quinone <=> Protoporphyrin + 3 Hydroquinone (R09489, EC 1.3.5.3). Catalysed by menaquinone-dependent protoporphyrinogen oxidase: AL524_03700.
Step 10: Protoporphyrin <=> Heme. Protoporphyrin + Fe2+ <=> Heme + 2 H+ (R00310, EC 4.98.1.1). Catalysed by protoporphyrin/coproporphyrin ferrochelatase: AL524_20510.

[Valine/isoleucine biosynthesis, pyruvate => valine / 2-oxobutanoate => isoleucine (module M00019, complete in this genome)]
Step 1: Pyruvate <=> (S)-2-Acetolactate. (S)-2-Acetolactate + CO2 <=> 2 Pyruvate (R00226, EC 2.2.1.6). Catalysed by acetolactate synthase I/II/III large subunit: AL524_02875, AL524_03295, AL524_22070; acetolactate synthase I/III small subunit: ilvN (AL524_02870), AL524_22065; acetolactate synthase II small subunit: AL524_03300.
Step 2: (S)-2-Acetolactate <=> 3-Hydroxy-3-methyl-2-oxobutanoic acid (R05071, EC 1.1.1.86). Catalysed by ketol-acid reductoisomerase: AL524_03355.
Step 3: 3-Hydroxy-3-methyl-2-oxobutanoic acid <=> (R)-2,3-Dihydroxy-3-methylbutanoate. (R)-2,3-Dihydroxy-3-methylbutanoate + NADP+ <=> 3-Hydroxy-3-methyl-2-oxobutanoic acid + NADPH + H+ (R04440, EC 1.1.1.86). Catalysed by ketol-acid reductoisomerase: AL524_03355.
Alternative to steps 2-3: (S)-2-Acetolactate => (R)-2,3-Dihydroxy-3-methylbutanoate. (R)-2,3-Dihydroxy-3-methylbutanoate + NADP+ <=> (S)-2-Acetolactate + NADPH + H+ (R04439, EC 1.1.1.86). Catalysed by ketol-acid reductoisomerase: AL524_03355.
Step 4: (R)-2,3-Dihydroxy-3-methylbutanoate <=> 3-Methyl-2-oxobutanoic acid. (R)-2,3-Dihydroxy-3-methylbutanoate <=> 3-Methyl-2-oxobutanoic acid + H2O (R04441, EC 4.2.1.9). Catalysed by dihydroxy-acid dehydratase: AL524_01285, AL524_03310, ilvD (AL524_22375).
Step 5: 3-Methyl-2-oxobutanoic acid <=> L-Valine. L-Valine + 2-Oxoglutarate <=> 3-Methyl-2-oxobutanoic acid + L-Glutamate (R01214, EC 2.6.1.42). Catalysed by branched-chain amino acid aminotransferase: AL524_03305.
Step 6: New starting compound: 2-Oxobutanoate <=> (S)-2-Aceto-2-hydroxybutanoate. Pyruvate + 2-Oxobutanoate <=> (S)-2-Aceto-2-hydroxybutanoate + CO2 (R08648, EC 2.2.1.6). Catalysed by acetolactate synthase I/II/III large subunit: AL524_02875, AL524_03295, AL524_22070; acetolactate synthase I/III small subunit: ilvN, AL524_22065; acetolactate synthase II small subunit: AL524_03300.
Step 7: (S)-2-Aceto-2-hydroxybutanoate <=> (R)-3-Hydroxy-3-methyl-2-oxopentanoate (R05069, EC 1.1.1.86). Catalysed by ketol-acid reductoisomerase: AL524_03355.
Step 8: (R)-3-Hydroxy-3-methyl-2-oxopentanoate <=> (R)-2,3-Dihydroxy-3-methylpentanoate. (R)-2,3-Dihydroxy-3-methylpentanoate + NADP+ <=> (R)-3-Hydroxy-3-methyl-2-oxopentanoate + NADPH + H+ (R05068, EC 1.1.1.86). Catalysed by ketol-acid reductoisomerase: AL524_03355.
Step 9: (R)-2,3-Dihydroxy-3-methylpentanoate <=> (S)-3-Methyl-2-oxopentanoic acid. (R)-2,3-Dihydroxy-3-methylpentanoate <=> (S)-3-Methyl-2-oxopentanoic acid + H2O (R05070, EC 4.2.1.9). Catalysed by dihydroxy-acid dehydratase: AL524_01285, AL524_03310, ilvD.
Step 10: (S)-3-Methyl-2-oxopentanoic acid <=> L-Isoleucine. L-Isoleucine + 2-Oxoglutarate <=> (S)-3-Methyl-2-oxopentanoic acid + L-Glutamate (R02199, EC 2.6.1.42). Catalysed by branched-chain amino acid aminotransferase: AL524_03305.

[Histidine biosynthesis, PRPP => histidine (module M00026, complete in this genome)]
Step 1: 5-Phospho-alpha-D-ribose 1-diphosphate <=> 1-(5-Phospho-D-ribosyl)-ATP. 1-(5-Phospho-D-ribosyl)-ATP + Diphosphate <=> ATP + 5-Phospho-alpha-D-ribose 1-diphosphate (R01071, EC 2.4.2.17). Catalysed by ATP phosphoribosyltransferase: AL524_11820.
Step 2: 1-(5-Phospho-D-ribosyl)-ATP <=> Phosphoribosyl-AMP. 1-(5-Phospho-D-ribosyl)-ATP + H2O <=> Phosphoribosyl-AMP + Diphosphate (R04035, EC 3.6.1.31). Catalysed by phosphoribosyl-AMP cyclohydrolase / phosphoribosyl-ATP pyrophosphohydrolase: AL524_11785.
Step 3: Phosphoribosyl-AMP <=> 5-(5-Phospho-D-ribosylaminoformimino)-1-(5-phosphoribosyl)-imidazole-4-carboxamide. Phosphoribosyl-AMP + H2O <=> 5-(5-Phospho-D-ribosylaminoformimino)-1-(5-phosphoribosyl)-imidazole-4-carboxamide (R04037, EC 3.5.4.19). Catalysed by phosphoribosyl-AMP cyclohydrolase / phosphoribosyl-ATP pyrophosphohydrolase: AL524_11785.
Step 4: 5-(5-Phospho-D-ribosylaminoformimino)-1-(5-phosphoribosyl)-imidazole-4-carboxamide <=> N-(5'-Phospho-D-1'-ribulosylformimino)-5-amino-1-(5''-phospho-D-ribosyl)-4-imidazolecarboxamide (R04640, EC 5.3.1.16). Catalysed by phosphoribosylformimino-5-aminoimidazole carboxamide ribotide isomerase: hisA (AL524_11795).
Step 5: N-(5'-Phospho-D-1'-ribulosylformimino)-5-amino-1-(5''-phospho-D-ribosyl)-4-imidazolecarboxamide <=> D-erythro-1-(Imidazol-4-yl)glycerol 3-phosphate. N-(5'-Phospho-D-1'-ribulosylformimino)-5-amino-1-(5''-phospho-D-ribosyl)-4-imidazolecarboxamide + L-Glutamine <=> D-erythro-1-(Imidazol-4-yl)glycerol 3-phosphate + 1-(5'-Phosphoribosyl)-5-amino-4-imidazolecarboxamide + L-Glutamate (R04558, EC 4.3.2.10). Catalysed by imidazole glycerol-phosphate synthase subunit HisF: hisF (AL524_11790); imidazole glycerol-phosphate synthase subunit HisH: hisH (AL524_11800).
Step 6: D-erythro-1-(Imidazol-4-yl)glycerol 3-phosphate <=> 3-(Imidazol-4-yl)-2-oxopropyl phosphate. D-erythro-1-(Imidazol-4-yl)glycerol 3-phosphate <=> 3-(Imidazol-4-yl)-2-oxopropyl phosphate + H2O (R03457, EC 4.2.1.19). Catalysed by imidazoleglycerol-phosphate dehydratase / histidinol-phosphatase: AL524_11805.
Step 7: 3-(Imidazol-4-yl)-2-oxopropyl phosphate <=> L-Histidinol phosphate. L-Histidinol phosphate + 2-Oxoglutarate <=> 3-(Imidazol-4-yl)-2-oxopropyl phosphate + L-Glutamate (R03243, EC 2.6.1.9). Catalysed by histidinol-phosphate aminotransferase: AL524_11810.
Step 8: L-Histidinol phosphate <=> L-Histidinol. L-Histidinol phosphate + H2O <=> L-Histidinol + Orthophosphate (R03013, EC 3.1.3.15). Catalysed by imidazoleglycerol-phosphate dehydratase / histidinol-phosphatase: AL524_11805.
Step 9: L-Histidinol <=> L-Histidinal. L-Histidinol + NAD+ <=> L-Histidinal + NADH + H+ (R03012, EC 1.1.1.23). Catalysed by histidinol dehydrogenase: hisD (AL524_11815).
Step 10: L-Histidinal <=> L-Histidine. L-Histidinal + H2O + NAD+ <=> L-Histidine + NADH + H+ (R01163, EC 1.1.1.23). Catalysed by histidinol dehydrogenase: hisD.

[Riboflavin biosynthesis, plants and bacteria, GTP => riboflavin/FMN/FAD (module M00125, complete in this genome)]
Step 1: GTP <=> 2,5-Diamino-6-(5-phospho-D-ribosylamino)pyrimidin-4(3H)-one. GTP + 4 H2O <=> Formate + 2,5-Diamino-6-(5-phospho-D-ribosylamino)pyrimidin-4(3H)-one + 2 Orthophosphate (R00425, EC 3.5.4.25). Catalysed by GTP cyclohydrolase II: ribA (AL524_14230).
Step 2: 2,5-Diamino-6-(5-phospho-D-ribosylamino)pyrimidin-4(3H)-one <=> 5-Amino-6-(5'-phosphoribosylamino)uracil. 2,5-Diamino-6-(5-phospho-D-ribosylamino)pyrimidin-4(3H)-one + H2O <=> 5-Amino-6-(5'-phosphoribosylamino)uracil + Ammonia (R03459, EC 3.5.4.26). Catalysed by diaminohydroxyphosphoribosylaminopyrimidine deaminase / 5-amino-6-(5-phosphoribosylamino)uracil reductase: AL524_20855.
Step 3: 5-Amino-6-(5'-phosphoribosylamino)uracil <=> 5-Amino-6-(5'-phospho-D-ribitylamino)uracil. 5-Amino-6-(5'-phospho-D-ribitylamino)uracil + NADP+ <=> 5-Amino-6-(5'-phosphoribosylamino)uracil + NADPH + H+ (R03458, EC 1.1.1.193). Catalysed by diaminohydroxyphosphoribosylaminopyrimidine deaminase / 5-amino-6-(5-phosphoribosylamino)uracil reductase: AL524_20855.
Step 4: 5-Amino-6-(5'-phospho-D-ribitylamino)uracil <=> 5-Amino-6-(1-D-ribitylamino)uracil. 5-Amino-6-(5'-phospho-D-ribitylamino)uracil + H2O <=> 5-Amino-6-(1-D-ribitylamino)uracil + Orthophosphate (R07280, EC 3.1.3.104). Catalysed by FMN hydrolase / 5-amino-6-(5-phospho-D-ribitylamino)uracil phosphatase: AL524_18380; FMN hydrolase / 5-amino-6-(5-phospho-D-ribitylamino)uracil phosphatase: AL524_03540.
Step 5: New starting compound: D-Ribulose 5-phosphate <=> L-3,4-Dihydroxybutan-2-one 4-phosphate. D-Ribulose 5-phosphate <=> L-3,4-Dihydroxybutan-2-one 4-phosphate + Formate (R07281, EC 4.1.99.12). Catalysed by 3,4-dihydroxy 2-butanone 4-phosphate synthase: ribB (AL524_23175).
Step 6: 5-Amino-6-(1-D-ribitylamino)uracil + L-3,4-Dihydroxybutan-2-one 4-phosphate <=> 6,7-Dimethyl-8-(D-ribityl)lumazine. 5-Amino-6-(1-D-ribitylamino)uracil + L-3,4-Dihydroxybutan-2-one 4-phosphate <=> 6,7-Dimethyl-8-(D-ribityl)lumazine + 2 H2O + Orthophosphate (R04457, EC 2.5.1.78). Catalysed by 6,7-dimethyl-8-ribityllumazine synthase: AL524_20850.
Step 7: 6,7-Dimethyl-8-(D-ribityl)lumazine <=> Riboflavin. 2 6,7-Dimethyl-8-(D-ribityl)lumazine <=> Riboflavin + 5-Amino-6-(1-D-ribitylamino)uracil (R00066, EC 2.5.1.9). Catalysed by riboflavin synthase: AL524_15910.
Step 8: Riboflavin <=> FMN. ATP + Riboflavin <=> ADP + FMN (R00549, EC 2.7.1.26). Catalysed by riboflavin kinase / FMN adenylyltransferase: AL524_22410.
Step 9: FMN <=> FAD. ATP + FMN <=> Diphosphate + FAD (R00161, EC 2.7.7.2). Catalysed by riboflavin kinase / FMN adenylyltransferase: AL524_22410.

[Menaquinone biosynthesis, chorismate (+ polyprenyl-PP) => menaquinol (module M00116, complete in this genome)]
Step 1: Chorismate <=> Isochorismate (R01717, EC 5.4.4.2). Catalysed by isochorismate synthase: AL524_19670; menaquinone-specific isochorismate synthase: AL524_10765.
Step 2: Isochorismate <=> 2-Succinyl-5-enolpyruvyl-6-hydroxy-3-cyclohexene-1-carboxylate. Isochorismate + 2-Oxoglutarate <=> 2-Succinyl-5-enolpyruvyl-6-hydroxy-3-cyclohexene-1-carboxylate + CO2 (R08165, EC 2.2.1.9). Catalysed by 2-succinyl-5-enolpyruvyl-6-hydroxy-3-cyclohexene-1-carboxylate synthase: AL524_10770.
Step 3: 2-Succinyl-5-enolpyruvyl-6-hydroxy-3-cyclohexene-1-carboxylate <=> (1R,6R)-6-Hydroxy-2-succinylcyclohexa-2,4-diene-1-carboxylate. 2-Succinyl-5-enolpyruvyl-6-hydroxy-3-cyclohexene-1-carboxylate <=> (1R,6R)-6-Hydroxy-2-succinylcyclohexa-2,4-diene-1-carboxylate + Pyruvate (R08166, EC 4.2.99.20). Catalysed by 2-succinyl-6-hydroxy-2,4-cyclohexadiene-1-carboxylate synthase: AL524_10775.
Step 4: (1R,6R)-6-Hydroxy-2-succinylcyclohexa-2,4-diene-1-carboxylate <=> 2-Succinylbenzoate. 2-Succinylbenzoate + H2O <=> (1R,6R)-6-Hydroxy-2-succinylcyclohexa-2,4-diene-1-carboxylate (R04031, EC 4.2.1.113). Catalysed by o-succinylbenzoate synthase: AL524_10785.
Step 5: 2-Succinylbenzoate <=> 2-Succinylbenzoyl-CoA. ATP + 2-Succinylbenzoate + CoA <=> AMP + Diphosphate + 2-Succinylbenzoyl-CoA (R04030, EC 6.2.1.26). Catalysed by o-succinylbenzoate---CoA ligase: AL524_10790.
Step 6: 2-Succinylbenzoyl-CoA <=> 1,4-Dihydroxy-2-naphthoyl-CoA. 2-Succinylbenzoyl-CoA <=> 1,4-Dihydroxy-2-naphthoyl-CoA + H2O (R07263, EC 4.1.3.36). Catalysed by naphthoate synthase: AL524_10780.
Step 7: 1,4-Dihydroxy-2-naphthoyl-CoA <=> 1,4-Dihydroxy-2-naphthoate. 1,4-Dihydroxy-2-naphthoyl-CoA + H2O <=> 1,4-Dihydroxy-2-naphthoate + CoA (R07262, EC 3.1.2.28). Catalysed by 1,4-dihydroxy-2-naphthoyl-CoA hydrolase: AL524_16105.
Step 8: 1,4-Dihydroxy-2-naphthoate + all-trans-Polyprenyl diphosphate <=> Demethylmenaquinol. all-trans-Polyprenyl diphosphate + 1,4-Dihydroxy-2-naphthoate <=> Demethylmenaquinol + Diphosphate + CO2 (R10757, EC 2.5.1.74). Catalysed by 1,4-dihydroxy-2-naphthoate polyprenyltransferase: AL524_04380.
Step 9: Demethylmenaquinol <=> Menaquinol. Demethylmenaquinol + S-Adenosyl-L-methionine <=> Menaquinol + S-Adenosyl-L-homocysteine (R09736, EC 2.1.1.163). Catalysed by demethylmenaquinone methyltransferase / 2-methoxy-6-polyprenyl-1,4-benzoquinol methylase: AL524_03625.

[C5 isoprenoid biosynthesis, non-mevalonate pathway (module M00096, complete in this genome)]
Step 1: D-Glyceraldehyde 3-phosphate + Pyruvate <=> 1-Deoxy-D-xylulose 5-phosphate. Pyruvate + D-Glyceraldehyde 3-phosphate <=> 1-Deoxy-D-xylulose 5-phosphate + CO2 (R05636, EC 2.2.1.7). Catalysed by 1-deoxy-D-xylulose-5-phosphate synthase: AL524_20825.
Step 2: 1-Deoxy-D-xylulose 5-phosphate <=> 2-C-Methyl-D-erythritol 4-phosphate. 2-C-Methyl-D-erythritol 4-phosphate + NADP+ <=> 1-Deoxy-D-xylulose 5-phosphate + NADPH + H+ (R05688, EC 1.1.1.267). Catalysed by 1-deoxy-D-xylulose-5-phosphate reductoisomerase: AL524_21600.
Step 3: 2-C-Methyl-D-erythritol 4-phosphate <=> 4-(Cytidine 5'-diphospho)-2-C-methyl-D-erythritol. 2-C-Methyl-D-erythritol 4-phosphate + CTP <=> 4-(Cytidine 5'-diphospho)-2-C-methyl-D-erythritol + Diphosphate (R05633, EC 2.7.7.60). Catalysed by 2-C-methyl-D-erythritol 4-phosphate cytidylyltransferase: AL524_08035.
Step 4: 4-(Cytidine 5'-diphospho)-2-C-methyl-D-erythritol <=> 2-Phospho-4-(cytidine 5'-diphospho)-2-C-methyl-D-erythritol. 4-(Cytidine 5'-diphospho)-2-C-methyl-D-erythritol + ATP <=> 2-Phospho-4-(cytidine 5'-diphospho)-2-C-methyl-D-erythritol + ADP (R05634, EC 2.7.1.148). Catalysed by 4-diphosphocytidyl-2-C-methyl-D-erythritol kinase: AL524_13890.
Step 5: 2-Phospho-4-(cytidine 5'-diphospho)-2-C-methyl-D-erythritol <=> 2-C-Methyl-D-erythritol 2,4-cyclodiphosphate. 2-Phospho-4-(cytidine 5'-diphospho)-2-C-methyl-D-erythritol <=> 2-C-Methyl-D-erythritol 2,4-cyclodiphosphate + CMP (R05637, EC 4.6.1.12). Catalysed by 2-C-methyl-D-erythritol 2,4-cyclodiphosphate synthase: AL524_08040.
Step 6: 2-C-Methyl-D-erythritol 2,4-cyclodiphosphate <=> 1-Hydroxy-2-methyl-2-butenyl 4-diphosphate. 2-C-Methyl-D-erythritol 2,4-cyclodiphosphate + 2 Reduced ferredoxin <=> 1-Hydroxy-2-methyl-2-butenyl 4-diphosphate + H2O + 2 Oxidized ferredoxin (R08689, EC 1.17.7.1). Catalysed by (E)-4-hydroxy-3-methylbut-2-enyl-diphosphate synthase: AL524_09560. Alternatively: 1-Hydroxy-2-methyl-2-butenyl 4-diphosphate + H2O + Oxidized flavodoxin <=> 2-C-Methyl-D-erythritol 2,4-cyclodiphosphate + Reduced flavodoxin (R10859, EC 1.17.7.3). Catalysed by (E)-4-hydroxy-3-methylbut-2-enyl-diphosphate synthase: AL524_09560.
Step 7: 1-Hydroxy-2-methyl-2-butenyl 4-diphosphate <=> Isopentenyl diphosphate. 1-Hydroxy-2-methyl-2-butenyl 4-diphosphate + 2 Reduced ferredoxin + 2 H+ <=> Isopentenyl diphosphate + 2 Oxidized ferredoxin + H2O (R05884, EC 1.17.7.4). Catalysed by 4-hydroxy-3-methylbut-2-en-1-yl diphosphate reductase: AL524_22390.
Step 8: Isopentenyl diphosphate <=> Dimethylallyl diphosphate (R01123, EC 5.3.3.2). Catalysed by isopentenyl-diphosphate Delta-isomerase: AL524_07090.

[Ubiquinone biosynthesis, prokaryotes, chorismate (+ polyprenyl-PP) => ubiquinol (module M00117, complete in this genome)]
Step 1: Chorismate <=> 4-Hydroxybenzoate. 4-Hydroxybenzoate + Pyruvate <=> Chorismate (R01302, EC 4.1.3.40). Catalysed by chorismate lyase: AL524_05070.
Step 2: 4-Hydroxybenzoate + all-trans-Polyprenyl diphosphate <=> 4-Hydroxy-3-polyprenylbenzoate. all-trans-Polyprenyl diphosphate + 4-Hydroxybenzoate <=> 4-Hydroxy-3-polyprenylbenzoate + Diphosphate (R05000, EC 2.5.1.39). Catalysed by 4-hydroxybenzoate polyprenyltransferase: ubiA (AL524_05075).
Step 3: 4-Hydroxy-3-polyprenylbenzoate <=> 2-Polyprenylphenol. 2-Polyprenylphenol + CO2 <=> 4-Hydroxy-3-polyprenylbenzoate (R04985, EC 4.1.1.98). Catalysed by 4-hydroxy-3-polyprenylbenzoate decarboxylase: AL524_03665; flavin prenyltransferase: AL524_08075, AL524_10560.
Step 4: 2-Polyprenylphenol <=> 2-Polyprenyl-6-hydroxyphenol. 2-Polyprenylphenol + NADPH + H+ + Oxygen <=> 2-Polyprenyl-6-hydroxyphenol + NADP+ + H2O (R08768, EC 1.14.13.240). Catalysed by 2-polyprenylphenol 6-hydroxylase: AL524_07000.
Step 5: 2-Polyprenyl-6-hydroxyphenol <=> 2-Polyprenyl-6-methoxyphenol. 2-Polyprenyl-6-hydroxyphenol + S-Adenosyl-L-methionine <=> 2-Polyprenyl-6-methoxyphenol + S-Adenosyl-L-homocysteine (R08769, EC 2.1.1.222). Catalysed by 2-polyprenyl-6-hydroxyphenyl methylase / 3-demethylubiquinone-9 3-methyltransferase: AL524_10925.
Step 6: 2-Polyprenyl-6-methoxyphenol <=> 2-Methoxy-6-all-trans-polyprenyl-1,4-benzoquinol. Reaction R12658.
Step 7: 2-Methoxy-6-all-trans-polyprenyl-1,4-benzoquinol <=> 5-Methoxy-2-methyl-3-(all-trans-polyprenyl)benzene-1,4-diol. S-Adenosyl-L-methionine + 2-Methoxy-6-all-trans-polyprenyl-1,4-benzoquinol <=> S-Adenosyl-L-homocysteine + 5-Methoxy-2-methyl-3-(all-trans-polyprenyl)benzene-1,4-diol (R09737, EC 2.1.1.201). Catalysed by demethylmenaquinone methyltransferase / 2-methoxy-6-polyprenyl-1,4-benzoquinol methylase: AL524_03625.
Step 8: 5-Methoxy-2-methyl-3-(all-trans-polyprenyl)benzene-1,4-diol <=> 3-Demethylubiquinol. 5-Methoxy-2-methyl-3-(all-trans-polyprenyl)benzene-1,4-diol + Reduced acceptor + Oxygen <=> 3-Demethylubiquinol + Acceptor + H2O (R12067, EC 1.14.99.60). Catalysed by 3-demethoxyubiquinol 3-hydroxylase: AL524_19365.
Step 9: 3-Demethylubiquinol <=> Ubiquinol. S-Adenosyl-L-methionine + 3-Demethylubiquinol <=> S-Adenosyl-L-homocysteine + Ubiquinol (R12657, EC 2.1.1.64). Catalysed by 2-polyprenyl-6-hydroxyphenyl methylase / 3-demethylubiquinone-9 3-methyltransferase: AL524_10925.

[Siroheme biosynthesis, glutamyl-tRNA => siroheme (module M00846, complete in this genome)]
Step 1: L-Glutamyl-tRNA(Glu) <=> (S)-4-Amino-5-oxopentanoate. Reaction R04109 (AL524_13900), as in step 2 of module M00121.
Step 2: (S)-4-Amino-5-oxopentanoate <=> 5-Aminolevulinate. Reaction R02272 (hemL), as in step 3 of module M00121.
Step 3: 5-Aminolevulinate <=> Porphobilinogen. Reaction R00036 (AL524_21125), as in step 4 of module M00121.
Step 4: Porphobilinogen <=> Hydroxymethylbilane. Reaction R00084 (AL524_03505), as in step 5 of module M00121.
Step 5: Hydroxymethylbilane <=> Uroporphyrinogen III. Reaction R03165 (AL524_03500), as in step 6 of module M00121.
Step 6: Uroporphyrinogen III <=> Precorrin 2. 2 S-Adenosyl-L-methionine + Uroporphyrinogen III <=> 2 S-Adenosyl-L-homocysteine + Precorrin 2 (R03194, EC 2.1.1.107). Catalysed by uroporphyrin-III C-methyltransferase / precorrin-2 dehydrogenase / sirohydrochlorin ferrochelatase: cobA (AL524_01040); uroporphyrin-III C-methyltransferase: cobA (AL524_19040); uroporphyrin-III C-methyltransferase: AL524_03495.
Step 7: Precorrin 2 <=> Sirohydrochlorin. Precorrin 2 + NAD+ <=> Sirohydrochlorin + NADH + H+ (R03947, EC 1.3.1.76). Catalysed by uroporphyrin-III C-methyltransferase / precorrin-2 dehydrogenase / sirohydrochlorin ferrochelatase: cobA.
Step 8: Sirohydrochlorin <=> Siroheme. Siroheme + 2 H+ <=> Fe2+ + Sirohydrochlorin (R02864, EC 4.99.1.4). Catalysed by uroporphyrin-III C-methyltransferase / precorrin-2 dehydrogenase / sirohydrochlorin ferrochelatase: cobA.

[Shikimate pathway, phosphoenolpyruvate + erythrose-4P => chorismate (module M00022, complete in this genome)]
Step 1: Phosphoenolpyruvate + D-Erythrose 4-phosphate <=> 2-Dehydro-3-deoxy-D-arabino-heptonate 7-phosphate. Phosphoenolpyruvate + D-Erythrose 4-phosphate + H2O <=> 2-Dehydro-3-deoxy-D-arabino-heptonate 7-phosphate + Orthophosphate (R01826, EC 2.5.1.54). Catalysed by 3-deoxy-7-phosphoheptulonate synthase: AL524_08805, AL524_16200, AL524_18845.
Step 2: 2-Dehydro-3-deoxy-D-arabino-heptonate 7-phosphate <=> 3-Dehydroquinate. 2-Dehydro-3-deoxy-D-arabino-heptonate 7-phosphate <=> 3-Dehydroquinate + Orthophosphate (R03083, EC 4.2.3.4). Catalysed by 3-dehydroquinate synthase: AL524_01070.
Step 3: 3-Dehydroquinate <=> 3-Dehydroshikimate. 3-Dehydroquinate <=> 3-Dehydroshikimate + H2O (R03084, EC 4.2.1.10). Catalysed by 3-dehydroquinate dehydratase I: AL524_16145.
Step 4: 3-Dehydroshikimate <=> Shikimate. Shikimate + NADP+ <=> 3-Dehydroshikimate + NADPH + H+ (R02413, EC 1.1.1.25, 1.1.1.282). Catalysed by shikimate dehydrogenase: AL524_00680, AL524_04900; quinate/shikimate dehydrogenase: AL524_16140.
Step 5: Shikimate <=> Shikimate 3-phosphate. ATP + Shikimate <=> ADP + Shikimate 3-phosphate (R02412, EC 2.7.1.71). Catalysed by shikimate kinase: AL524_01075, AL524_21035.
Step 6: Shikimate 3-phosphate <=> 5-O-(1-Carboxyvinyl)-3-phosphoshikimate. Phosphoenolpyruvate + Shikimate 3-phosphate <=> Orthophosphate + 5-O-(1-Carboxyvinyl)-3-phosphoshikimate (R03460, EC 2.5.1.19). Catalysed by 3-phosphoshikimate 1-carboxyvinyltransferase: aroA (AL524_18055).
Step 7: 5-O-(1-Carboxyvinyl)-3-phosphoshikimate <=> Chorismate. 5-O-(1-Carboxyvinyl)-3-phosphoshikimate <=> Chorismate + Orthophosphate (R01714, EC 4.2.3.5). Catalysed by chorismate synthase: AL524_10355.

[Tryptophan biosynthesis, chorismate => tryptophan (module M00023, complete in this genome)]
Step 1: Chorismate <=> Anthranilate. Chorismate + Ammonia <=> Anthranilate + Pyruvate + H2O (R00985, EC 4.1.3.27). Catalysed by anthranilate synthase component I: AL524_14175; anthranilate synthase/phosphoribosyltransferase: AL524_14170. Alternatively: Chorismate + L-Glutamine <=> Anthranilate + Pyruvate + L-Glutamate (R00986, EC 4.1.3.27). Catalysed by anthranilate synthase component I: AL524_14175; anthranilate synthase/phosphoribosyltransferase: AL524_14170.
Step 2: Anthranilate <=> N-(5-Phospho-D-ribosyl)anthranilate. N-(5-Phospho-D-ribosyl)anthranilate + Diphosphate <=> Anthranilate + 5-Phospho-alpha-D-ribose 1-diphosphate (R01073, EC 2.4.2.18). Catalysed by anthranilate synthase/phosphoribosyltransferase: AL524_14170.
Step 3: N-(5-Phospho-D-ribosyl)anthranilate <=> 1-(2-Carboxyphenylamino)-1-deoxy-D-ribulose 5-phosphate (R03509, EC 5.3.1.24). Catalysed by indole-3-glycerol phosphate synthase / phosphoribosylanthranilate isomerase: AL524_14165.
Step 4: 1-(2-Carboxyphenylamino)-1-deoxy-D-ribulose 5-phosphate <=> Indoleglycerol phosphate. 1-(2-Carboxyphenylamino)-1-deoxy-D-ribulose 5-phosphate <=> Indoleglycerol phosphate + CO2 + H2O (R03508, EC 4.1.1.48). Catalysed by indole-3-glycerol phosphate synthase / phosphoribosylanthranilate isomerase: AL524_14165.
Step 5: Indoleglycerol phosphate <=> L-Tryptophan. L-Serine + Indoleglycerol phosphate <=> L-Tryptophan + D-Glyceraldehyde 3-phosphate + H2O (R02722, EC 4.2.1.20). Catalysed by tryptophan synthase alpha chain: AL524_14155; tryptophan synthase beta chain: trpB (AL524_14160).

[Glyoxylate cycle (module M00012, complete in this genome)]
Step 1: Acetyl-CoA + Oxaloacetate <=> Citrate. Citrate + CoA <=> Acetyl-CoA + H2O + Oxaloacetate (R00351, EC 2.3.3.1, 2.3.3.5). Catalysed by citrate synthase: gltA (AL524_19130); 2-methylcitrate synthase: AL524_21220.
Step 2: Citrate <=> cis-Aconitate. Citrate <=> cis-Aconitate + H2O (R01325, EC 4.2.1.3). Catalysed by aconitate hydratase: acnA (AL524_14225); aconitate hydratase 2 / 2-methylisocitrate dehydratase: acnB (AL524_21865).
Step 3: cis-Aconitate <=> Isocitrate. Isocitrate <=> cis-Aconitate + H2O (R01900, EC 4.2.1.3). Catalysed by aconitate hydratase: acnA; aconitate hydratase 2 / 2-methylisocitrate dehydratase: acnB.
Step 4: Isocitrate <=> Glyoxylate. Isocitrate <=> Succinate + Glyoxylate (R00479, EC 4.1.3.1). Catalysed by isocitrate/methylisocitrate lyase: AL524_04860.
Step 5: Acetyl-CoA + Glyoxylate <=> (S)-Malate. (S)-Malate + CoA <=> Acetyl-CoA + H2O + Glyoxylate (R00472, EC 2.3.3.9). Catalysed by malate synthase: AL524_04855.
Step 6: (S)-Malate <=> Oxaloacetate. (S)-Malate + NAD+ <=> Oxaloacetate + NADH + H+ (R00342, EC 1.1.1.37). Catalysed by malate dehydrogenase: AL524_00440.

[Threonine biosynthesis, aspartate => homoserine => threonine (module M00018, complete in this genome)]
Step 1: L-Aspartate <=> 4-Phospho-L-aspartate. ATP + L-Aspartate <=> ADP + 4-Phospho-L-aspartate (R00480, EC 2.7.2.4). Catalysed by aspartate kinase: AL524_04995; bifunctional aspartokinase / homoserine dehydrogenase 1: AL524_22500; bifunctional aspartokinase / homoserine dehydrogenase 2: metL (AL524_04435).
Step 2: 4-Phospho-L-aspartate <=> L-Aspartate 4-semialdehyde. L-Aspartate 4-semialdehyde + Orthophosphate + NADP+ <=> 4-Phospho-L-aspartate + NADPH + H+ (R02291, EC 1.2.1.11). Catalysed by aspartate-semialdehyde dehydrogenase: asd (AL524_01325).
Step 3: L-Aspartate 4-semialdehyde <=> L-Homoserine. L-Homoserine + NAD+ <=> L-Aspartate 4-semialdehyde + NADH + H+ (R01773, EC 1.1.1.3). Catalysed by bifunctional aspartokinase / homoserine dehydrogenase 1: AL524_22500; bifunctional aspartokinase / homoserine dehydrogenase 2: metL. Alternatively: L-Homoserine + NADP+ <=> L-Aspartate 4-semialdehyde + NADPH + H+ (R01775, EC 1.1.1.3). Catalysed by bifunctional aspartokinase / homoserine dehydrogenase 1: AL524_22500; bifunctional aspartokinase / homoserine dehydrogenase 2: metL.
Step 4: L-Homoserine <=> O-Phospho-L-homoserine. ATP + L-Homoserine <=> ADP + O-Phospho-L-homoserine (R01771, EC 2.7.1.39). Catalysed by homoserine kinase: AL524_22495.
Step 5: O-Phospho-L-homoserine <=> L-Threonine. O-Phospho-L-homoserine + H2O <=> L-Threonine + Orthophosphate (R01466, EC 4.2.3.1). Catalysed by threonine synthase: AL524_22490.

[Pantothenate biosynthesis, valine/L-aspartate => pantothenate (module M00119, complete in this genome)]
Step 1: L-Valine <=> 3-Methyl-2-oxobutanoic acid. Reaction R01214 (AL524_03305), as in step 5 of module M00019.
Step 2: 3-Methyl-2-oxobutanoic acid <=> 2-Dehydropantoate. 5,10-Methylenetetrahydrofolate + 3-Methyl-2-oxobutanoic acid + H2O <=> Tetrahydrofolate + 2-Dehydropantoate (R01226, EC 2.1.2.11). Catalysed by 3-methyl-2-oxobutanoate hydroxymethyltransferase: panB (AL524_21750).
Step 3: 2-Dehydropantoate <=> (R)-Pantoate. (R)-Pantoate + NADP+ <=> 2-Dehydropantoate + NADPH + H+ (R02472, EC 1.1.1.169). Catalysed by 2-dehydropantoate 2-reductase: AL524_20780.
Step 4: New starting compound: L-Aspartate <=> beta-Alanine. L-Aspartate <=> beta-Alanine + CO2 (R00489, EC 4.1.1.11). Catalysed by aspartate 1-decarboxylase: panD (AL524_21760).
Step 5: (R)-Pantoate + beta-Alanine <=> Pantothenate. ATP + (R)-Pantoate + beta-Alanine <=> AMP + Diphosphate + Pantothenate (R02473, EC 6.3.2.1). Catalysed by pantoate--beta-alanine ligase: AL524_21755.

[Leucine biosynthesis, 2-oxoisovalerate => 2-oxoisocaproate (module M00432, complete in this genome)]
Step 1: 3-Methyl-2-oxobutanoic acid + Acetyl-CoA <=> alpha-Isopropylmalate. alpha-Isopropylmalate + CoA <=> Acetyl-CoA + 3-Methyl-2-oxobutanoic acid + H2O (R01213, EC 2.3.3.13). Catalysed by 2-isopropylmalate synthase: AL524_22080.
Step 2: alpha-Isopropylmalate <=> (2R,3S)-3-Isopropylmalate. alpha-Isopropylmalate <=> 2-Isopropylmaleate + H2O (R03968, EC 4.2.1.33). Catalysed by 3-isopropylmalate/(R)-2-methylmalate dehydratase large subunit: leuC (AL524_12665), leuC (AL524_22090); 3-isopropylmalate/(R)-2-methylmalate dehydratase small subunit: leuD (AL524_12670), leuD (AL524_22095). Then: (2R,3S)-3-Isopropylmalate <=> 2-Isopropylmaleate + H2O (R04001, EC 4.2.1.33). Catalysed by 3-isopropylmalate/(R)-2-methylmalate dehydratase large subunit: leuC; 3-isopropylmalate/(R)-2-methylmalate dehydratase small subunit: leuD.
